One subsystem of 1496.6007.PATRIC.KEGGprot.bhi (csbl/cdifficile_diet_interactions), a genome-scale metabolic model of an organism or community that the file does not name: 3 reactions and 3 genes.
The model file names no subsystems; reactions are grouped by the subsystem or pathway that their identifiers have in BiGG, VMH, KEGG or MetaCyc, so a group may be only a fragment of its pathway.
Identifiers like vir:X953_15095 are KEGG genes, often of other species, which seem to stand in for this genome's matching genes.

reaction | equation | compartment | EC | gene rule | PMID
Sulfatide sulfohydrolase | Sulfatide + H2O <-> Cerebroside + Sulfate + H+ | cytosol | 3.1.6.1, 3.1.6.8 | vir:X953_15095 | -
Acylneuraminyl hydrolase | Cerebroside + 5-acetamido-3,5-dideoxy-D-glycero-beta-D-galacto-non-2-ulopyranosonate <-> GM4 + H2O | cytosol | 3.2.1.18 | tpyo:X956_00875 | -
R06099 | LacCer + H2O <-> alpha-D-Galactose + Glucocerebroside | cytosol | 3.2.1.23 | mbas:ALGA_0699 | -

Subsystem: Sphingolipid metabolism